One subsystem of KBase model GCF_000013985.1, a genome-scale metabolic model of Sphingopyxis alaskensis RB2256: 8 reactions and 10 genes.
The model file names no subsystems; reactions are grouped by the subsystem or pathway that their identifiers have in BiGG, VMH, KEGG or MetaCyc, so a group may be only a fragment of its pathway.

1. phosphate:oxaloacetate carboxy-lyase (adding phosphate;phosphoenolpyruvate-forming), EC 4.1.1.31
   Phosphate + Oxaloacetate + H+ <-> H2O + CO2 + Phosphoenolpyruvate  (cytosol)
   Genes: SALA_RS15665

2. ATP:pyruvate,phosphate phosphotransferase, EC 2.7.9.1
   ATP + Phosphate + Pyruvate <-> PPi + AMP + Phosphoenolpyruvate + 2 H+  (cytosol)
   Genes: SALA_RS08190

3. (S)-lactaldehyde:NAD+ oxidoreductase, EC 1.2.1.-, 1.2.1.21, 1.2.1.22
   H2O + NAD + L-Lactaldehyde <-> NADH + 2 H+ + L-Lactate  (cytosol)
   Genes: SALA_RS09205 or (SALA_RS00785 and SALA_RS04550)

4. (S)-Lactate:ferricytochrome-c 2-oxidoreductase, EC 1.1.2.3
   2 Cytochrome c3+ + L-Lactate <-> Pyruvate + 2 H+ + 2 Cytochrome c2+  (cytosol)
   Genes: SALA_RS09375

5. (R)-S-Lactoylglutathione hydrolase, EC 3.1.2.6
   H2O + (R)-S-Lactoylglutathione -> GSH + H+ + D-Lactate  (cytosol)
   Genes: SALA_RS03415

6. (R)-S-Lactoylglutathione methylglyoxal-lyase (isomerizing), EC 4.4.1.5
   (R)-S-Lactoylglutathione <-> GSH + 2-Oxopropanal  (cytosol)
   Genes: SALA_RS03420

7. acetyl-CoA:glyoxylate C-acetyltransferase (thioester-hydrolysing, carboxymethyl-forming), EC 2.3.3.9, 4.1.3.2
   H2O + Acetyl-CoA + Glyoxalate -> CoA + H+ + L-Malate  (cytosol)
   Genes: SALA_RS09835

8. (S)-Malate:NADP+ oxidoreductase(oxaloacetate-decarboxylating), EC 1.1.1.40
   NADP + L-Malate -> NADPH + CO2 + Pyruvate  (cytosol)
   Genes: SALA_RS14215

Subsystem: Pyruvate metabolism